One subsystem of AGORA2 Escherichia coli 3003, a genome-scale metabolic model of Escherichia coli 3003, version 2.01: 5 reactions and 8 genes.

reaction | equation | compartment | EC | gene rule | PMID
Propanoate:CoA ligase (AMP-forming) irreversible | ATP + proton + Propionate -> Propinol adenylate + Diphosphate | cytosol | - | EC3003_RS21410 or WP_000078225.1 | -
Propinol Adenylate:Coa Ligase (AMP-Forming) Ec:6.2.1.17 Ec:6.2.1.1 | Propinol adenylate + Coenzyme A <-> AMP + proton + Propanoyl-CoA | cytosol | 6.2.1.17 | WP_000078225.1 or EC3003_RS21410 | -
ATP:(R)-Glycerate 3-Phosphotransferase Ec:2.7.1.31 | ATP + D-glycerate -> 3-Phospho-D-glycerate + ADP + proton | cytosol | 2.7.1.31 | (EC3003_RS02830 or WP_001346352.1) or (EC3003_RS12640 or EC3003_RS06885 or WP_001347034.1) | -
Isocitrate:NADP+ Oxidoreductase (Decarboxylating) Ec:1.1.1.42 | Isocitrate + Nicotinamide adenine dinucleotide phosphate <-> oxalatosuccinate(3-) + proton + Nicotinamide adenine dinucleotide phosphate - reduced | cytosol | 1.1.1.42 | EC3003_RS04895 | -
Oxalosuccinate:NADP+ Oxidoreductase (Decarboxylating) Ec:1.1.1.42 | oxalatosuccinate(3-) + proton -> 2-Oxoglutarate + Carbon dioxide | cytosol | 1.1.1.42 | EC3003_RS04895 | -

Subsystem: Unassigned